Biosynthesis of cofactors - Endosymbiont 'TC1' of Trimyema compressum
KEGG pathway ett01240
Organism: Endosymbiont 'TC1' of Trimyema compressum (Prokaryotes > Bacteria > other Bacillota > unclassified Bacillota)
Genes are placed on KEGG's reference pathway by orthology. The organism may not use every step.
Only part of this genome's gene assignments is listed here.
Class: Pathway map

Pyrimidine ribonucleotide biosynthesis, UMP => UDP/UTP,CDP/CTP (module M00052, complete in this genome)
Step 1: UMP <=> UDP. ATP + UMP <=> ADP + UDP (R00158, EC 2.7.4.22). Catalysed by uridylate kinase: pyrH (AZF37_02275).
Step 2: UDP <=> UTP. ATP + UDP <=> ADP + UTP (R00156, EC 2.7.4.6). Catalysed by nucleoside-diphosphate kinase: AZF37_09160.
Step 3: UTP => CTP. ATP + UTP + Ammonia <=> ADP + Orthophosphate + CTP (R00571, EC 6.3.4.2). Catalysed by CTP synthase: AZF37_00190. Alternatively: ATP + UTP + L-Glutamine + H2O <=> ADP + Orthophosphate + CTP + L-Glutamate (R00573, EC 6.3.4.2). Catalysed by CTP synthase: AZF37_00190.
Step 4: CTP <=> CDP. ATP + CDP <=> ADP + CTP (R00570, EC 2.7.4.6). Catalysed by nucleoside-diphosphate kinase: AZF37_09160.

Adenine ribonucleotide biosynthesis, IMP => ADP,ATP (module M00049, complete in this genome)
Step 1: IMP => N6-(1,2-Dicarboxyethyl)-AMP. GTP + IMP + L-Aspartate <=> GDP + Orthophosphate + N6-(1,2-Dicarboxyethyl)-AMP (R01135, EC 6.3.4.4). Catalysed by adenylosuccinate synthase: AZF37_08630.
Step 2: N6-(1,2-Dicarboxyethyl)-AMP => AMP. N6-(1,2-Dicarboxyethyl)-AMP <=> Fumarate + AMP (R01083, EC 4.3.2.2). Catalysed by adenylosuccinate lyase: AZF37_08670.
Step 3: AMP => ADP. ATP + AMP <=> 2 ADP (R00127, EC 2.7.4.3). Catalysed by adenylate kinase: AZF37_03395.
Step 4: ADP => ATP. ATP + NDP <=> ADP + Nucleoside triphosphate (R00331, EC 2.7.4.6). Catalysed by nucleoside-diphosphate kinase: AZF37_09160.

Lipoic acid biosynthesis, plants and bacteria, octanoyl-ACP => dihydrolipoyl-E2/H (module M00881, complete in this genome)
Step 1: Octanoyl-[acp] => [Lipoyl-carrier protein E2]-N6-octanoyl-L-lysine. Octanoyl-[acp] + Lipoyl-carrier protein E2 <=> [Lipoyl-carrier protein E2]-N6-octanoyl-L-lysine + Acyl-carrier protein (R12427, EC 2.3.1.181). Catalysed by lipoyl(octanoyl) transferase: AZF37_09140.
Step 2: [Lipoyl-carrier protein E2]-N6-octanoyl-L-lysine => Enzyme N6-(dihydrolipoyl)lysine. [Lipoyl-carrier protein E2]-N6-octanoyl-L-lysine + [Fe-S] cluster scaffold protein carrying a [4Fe-4S]2+ cluster + 2 S-Adenosyl-L-methionine + 2 Reduced [2Fe-2S] ferredoxin + 8 H+ <=> Enzyme N6-(dihydrolipoyl)lysine + [Fe-S] cluster scaffold protein + 2 Hydrogen sulfide + 4 Fe2+ + 2 L-Methionine + 2 5'-Deoxyadenosine + 2 Oxidized [2Fe-2S] ferredoxin (R12423, EC 2.8.1.8). Catalysed by lipoyl synthase: AZF37_09135.
Step 3: From the substrate of step 1: Octanoyl-[acp] => [Glycine cleavage system H]-N6-octanoyl-L-lysine. Octanoyl-[acp] + Glycine cleavage system H <=> [Glycine cleavage system H]-N6-octanoyl-L-lysine + Acyl-carrier protein (R12428, EC 2.3.1.181). Catalysed by lipoyl(octanoyl) transferase: AZF37_09140.
Step 4: [Glycine cleavage system H]-N6-octanoyl-L-lysine => Dihydrolipoylprotein. [Glycine cleavage system H]-N6-octanoyl-L-lysine + [Fe-S] cluster scaffold protein carrying a [4Fe-4S]2+ cluster + 2 S-Adenosyl-L-methionine + 2 Reduced [2Fe-2S] ferredoxin + 8 H+ <=> Dihydrolipoylprotein + [Fe-S] cluster scaffold protein + 2 Hydrogen sulfide + 4 Fe2+ + 2 L-Methionine + 2 5'-Deoxyadenosine + 2 Oxidized [2Fe-2S] ferredoxin (R12424, EC 2.8.1.8). Catalysed by lipoyl synthase: AZF37_09135.

Pimeloyl-ACP biosynthesis, BioC-BioH pathway, malonyl-ACP => pimeloyl-ACP (module M00572, partly present)
Step 1: Malonyl-[acyl-carrier protein] => Malonyl-[acp] methyl ester. Reaction R09543.
Step 2: Malonyl-[acp] methyl ester => 3-Ketoglutaryl-[acp] methyl ester. Malonyl-[acp] methyl ester + Malonyl-[acyl-carrier protein] <=> 3-Ketoglutaryl-[acp] methyl ester + CO2 + Acyl-carrier protein (R10115, EC 2.3.1.179). Catalysed by 3-oxoacyl-[acyl-carrier-protein] synthase II: AZF37_09085.
Step 3: 3-Ketoglutaryl-[acp] methyl ester => 3-Hydroxyglutaryl-[acp] methyl ester. 3-Ketoglutaryl-[acp] methyl ester + NADPH + H+ <=> 3-Hydroxyglutaryl-[acp] methyl ester + NADP+ (R10116, EC 1.1.1.100). Catalysed by 3-oxoacyl-[acyl-carrier protein] reductase: AZF37_00395, AZF37_01270, AZF37_09090.
Step 4: 3-Hydroxyglutaryl-[acp] methyl ester => Enoylglutaryl-[acp] methyl ester. 3-Hydroxyglutaryl-[acp] methyl ester <=> Enoylglutaryl-[acp] methyl ester + H2O (R10117, EC 4.2.1.59). Catalysed by 3-hydroxyacyl-[acyl-carrier-protein] dehydratase: AZF37_09080.
Step 5: Enoylglutaryl-[acp] methyl ester => Glutaryl-[acp] methyl ester. Reaction R10118.
Step 6: Glutaryl-[acp] methyl ester => 3-Ketopimeloyl-[acp] methyl ester. Glutaryl-[acp] methyl ester + Malonyl-[acyl-carrier protein] <=> 3-Ketopimeloyl-[acp] methyl ester + CO2 + Acyl-carrier protein (R10119, EC 2.3.1.179). Catalysed by 3-oxoacyl-[acyl-carrier-protein] synthase II: AZF37_09085.
Step 7: 3-Ketopimeloyl-[acp] methyl ester => 3-Hydroxypimeloyl-[acp] methyl ester. 3-Ketopimeloyl-[acp] methyl ester + NADPH + H+ <=> 3-Hydroxypimeloyl-[acp] methyl ester + NADP+ (R10120, EC 1.1.1.100). Catalysed by 3-oxoacyl-[acyl-carrier protein] reductase: AZF37_00395, AZF37_01270, AZF37_09090.
Step 8: 3-Hydroxypimeloyl-[acp] methyl ester => Enoylpimeloyl-[acp] methyl ester. 3-Hydroxypimeloyl-[acp] methyl ester <=> Enoylpimeloyl-[acp] methyl ester + H2O (R10121, EC 4.2.1.59). Catalysed by 3-hydroxyacyl-[acyl-carrier-protein] dehydratase: AZF37_09080.
Step 9: Enoylpimeloyl-[acp] methyl ester => Pimeloyl-[acyl-carrier protein] methyl ester. Reaction R10122.
Step 10: Pimeloyl-[acyl-carrier protein] methyl ester => Pimeloyl-[acyl-carrier protein]. Reaction R09725.

De novo pyrimidine biosynthesis, glutamine (+ PRPP) => UMP (module M00051, partly present)
Step 1: L-Glutamine => Carbamoyl phosphate. Reaction R00575.
Step 2: Carbamoyl phosphate => N-Carbamoyl-L-aspartate. Carbamoyl phosphate + L-Aspartate <=> Orthophosphate + N-Carbamoyl-L-aspartate (R01397, EC 2.1.3.2). Catalysed by aspartate carbamoyltransferase catalytic subunit: AZF37_02515.
Step 3: N-Carbamoyl-L-aspartate => (S)-Dihydroorotate. (S)-Dihydroorotate + H2O <=> N-Carbamoyl-L-aspartate (R01993, EC 3.5.2.3). Catalysed by dihydroorotase: AZF37_02520.
Step 4: (S)-Dihydroorotate => Orotate. (S)-Dihydroorotate + NAD+ <=> Orotate + H+ + NADH (R01869, EC 1.3.1.14). Catalysed by dihydroorotate dehydrogenase electron transfer subunit: AZF37_02525; dihydroorotate dehydrogenase (NAD+) catalytic subunit: AZF37_02530.
Step 5: Orotate + 5-Phospho-alpha-D-ribose 1-diphosphate => Orotidine 5'-phosphate. Orotidine 5'-phosphate + Diphosphate <=> Orotate + 5-Phospho-alpha-D-ribose 1-diphosphate (R01870, EC 2.4.2.10). Catalysed by orotate phosphoribosyltransferase: AZF37_02540.
Step 6: Orotidine 5'-phosphate => UMP. Orotidine 5'-phosphate <=> UMP + CO2 (R00965, EC 4.1.1.23). Catalysed by orotidine-5'-phosphate decarboxylase: AZF37_02535.

Coenzyme A biosynthesis, pantothenate => CoA (module M00120, partly present)
Step 1: Pantothenate => D-4'-Phosphopantothenate. ATP + Pantothenate <=> ADP + D-4'-Phosphopantothenate (R03018, EC 2.7.1.33). Catalysed by type III pantothenate kinase: AZF37_07805, AZF37_08995.
Step 2: D-4'-Phosphopantothenate => (R)-4'-Phosphopantothenoyl-L-cysteine. CTP + D-4'-Phosphopantothenate + L-Cysteine <=> CMP + Diphosphate + (R)-4'-Phosphopantothenoyl-L-cysteine (R04231, EC 6.3.2.5). Catalysed by phosphopantothenoylcysteine decarboxylase / phosphopantothenate---cysteine ligase: AZF37_04310.
Step 3: (R)-4'-Phosphopantothenoyl-L-cysteine => Pantetheine 4'-phosphate. (R)-4'-Phosphopantothenoyl-L-cysteine <=> Pantetheine 4'-phosphate + CO2 (R03269, EC 4.1.1.36). Catalysed by phosphopantothenoylcysteine decarboxylase / phosphopantothenate---cysteine ligase: AZF37_04310.
Step 4: Pantetheine 4'-phosphate => Dephospho-CoA. ATP + Pantetheine 4'-phosphate <=> Diphosphate + Dephospho-CoA (R03035, EC 2.7.7.3). Catalysed by pantetheine-phosphate adenylyltransferase: AZF37_06710.
Step 5: Dephospho-CoA => CoA. ATP + Dephospho-CoA <=> ADP + CoA (R00130, EC 2.7.1.24). Catalysed by dephospho-CoA kinase: AZF37_07540.

C1-unit interconversion, prokaryotes (module M00140, partly present)
Step 1: Tetrahydrofolate => 5,10-Methylenetetrahydrofolate. Reaction R00945.
Step 2: 5,10-Methylenetetrahydrofolate <=> 5,10-Methenyltetrahydrofolate. 5,10-Methylenetetrahydrofolate + NADP+ <=> 5,10-Methenyltetrahydrofolate + NADPH (R01220, EC 1.5.1.5). Catalysed by methylenetetrahydrofolate dehydrogenase (NADP+) / methenyltetrahydrofolate cyclohydrolase: AZF37_05570.
Step 3: 5,10-Methenyltetrahydrofolate <=> 10-Formyltetrahydrofolate. 5,10-Methenyltetrahydrofolate + H2O <=> 10-Formyltetrahydrofolate + H+ (R01655, EC 3.5.4.9). Catalysed by methylenetetrahydrofolate dehydrogenase (NADP+) / methenyltetrahydrofolate cyclohydrolase: AZF37_05570; methenyltetrahydrofolate cyclohydrolase: AZF37_05565.
Step 4: 10-Formyltetrahydrofolate => Tetrahydrofolate. Tetrahydrofolate + Formate + ATP <=> ADP + Orthophosphate + 10-Formyltetrahydrofolate (R00943, EC 6.3.4.3). Catalysed by formate--tetrahydrofolate ligase: AZF37_09155.

Further reactions
* L-Glutamate => L-Glutamyl-tRNA(Glu). tRNA(Glu) + L-Glutamate + ATP <=> L-Glutamyl-tRNA(Glu) + Diphosphate + AMP (R05578, EC 6.1.1.17). Catalysed by glutamyl-tRNA synthetase: AZF37_05115.
* Uroporphyrinogen III => Coproporphyrinogen III. Uroporphyrinogen III <=> Coproporphyrinogen III + 4 CO2 (R03197, EC 4.1.1.37). Catalysed by uroporphyrinogen decarboxylase: AZF37_06100.
* Protoporphyrinogen IX => Protoporphyrin. Protoporphyrinogen IX + 3 Quinone <=> Protoporphyrin + 3 Hydroquinone (R09489, EC 1.3.5.3). Catalysed by menaquinone-dependent protoporphyrinogen oxidase: AZF37_04140.
* Riboflavin => FMN. ATP + Riboflavin <=> ADP + FMN (R00549, EC 2.7.1.26). Catalysed by riboflavin kinase / FMN adenylyltransferase: AZF37_03770.
* FMN => FAD. ATP + FMN <=> Diphosphate + FAD (R00161, EC 2.7.7.2). Catalysed by riboflavin kinase / FMN adenylyltransferase: AZF37_03770.
* Adenosine-GDP-cobinamide + alpha-Ribazole => Cobamide coenzyme. Cobamide coenzyme + GMP <=> Adenosine-GDP-cobinamide + alpha-Ribazole (R05223, EC 2.7.8.26). Catalysed by adenosylcobinamide-GDP ribazoletransferase: AZF37_01715.
* Nicotinate D-ribonucleotide => Deamino-NAD+. ATP + Nicotinate D-ribonucleotide <=> Diphosphate + Deamino-NAD+ (R03005, EC 2.7.7.18). Catalysed by nicotinate-nucleotide adenylyltransferase: AZF37_05755.
* Deamino-NAD+ => NAD+. ATP + Deamino-NAD+ + Ammonia <=> AMP + Diphosphate + NAD+ (R00189, EC 6.3.1.5). Catalysed by NAD+ synthase: AZF37_01530.
* 7,8-Dihydroneopterin => 6-(Hydroxymethyl)-7,8-dihydropterin. 7,8-Dihydroneopterin <=> Glycolaldehyde + 6-(Hydroxymethyl)-7,8-dihydropterin (R03504, EC 4.1.2.25). Catalysed by dihydroneopterin aldolase / 2-amino-4-hydroxy-6-hydroxymethyldihydropteridine diphosphokinase: AZF37_06820.
* 6-(Hydroxymethyl)-7,8-dihydropterin => Dihydropteroate. 6-(Hydroxymethyl)-7,8-dihydropterin + 4-Aminobenzoate <=> Dihydropteroate + H2O (R03066, EC 2.5.1.15). Catalysed by dihydropteroate synthase: AZF37_06825.
* 6-Hydroxymethyl-7,8-dihydropterin diphosphate => Dihydropteroate. 6-Hydroxymethyl-7,8-dihydropterin diphosphate + 4-Aminobenzoate <=> Diphosphate + Dihydropteroate (R03067, EC 2.5.1.15). Catalysed by dihydropteroate synthase: AZF37_06825.
* Dihydropteroate => Dihydrofolate. ATP + Dihydropteroate + L-Glutamate <=> ADP + Orthophosphate + Dihydrofolate (R02237, EC 6.3.2.12, 6.3.2.17). Catalysed by dihydrofolate synthase / folylpolyglutamate synthase: AZF37_05880.
* D-Glucose 1-phosphate => UDP-glucose. UTP + D-Glucose 1-phosphate <=> Diphosphate + UDP-glucose (R00289, EC 2.7.7.9). Catalysed by UTP--glucose-1-phosphate uridylyltransferase: AZF37_04750.
* Thiamine => Thiamin diphosphate. ATP + Thiamine <=> AMP + Thiamin diphosphate (R00619, EC 2.7.6.2). Catalysed by thiamine pyrophosphokinase: AZF37_05100.
* L-Valine <=> 3-Methyl-2-oxobutanoic acid. L-Valine + 2-Oxoglutarate <=> 3-Methyl-2-oxobutanoic acid + L-Glutamate (R01214, EC 2.6.1.42). Catalysed by branched-chain amino acid aminotransferase: AZF37_02630.
* GTP => (8S)-3',8-Cyclo-7,8-dihydroguanosine 5'-triphosphate. GTP + S-Adenosyl-L-methionine + Reduced acceptor <=> (8S)-3',8-Cyclo-7,8-dihydroguanosine 5'-triphosphate + 5'-Deoxyadenosine + L-Methionine + Acceptor (R09394, EC 4.1.99.22). Catalysed by GTP 3',8-cyclase: AZF37_01955.
* (8S)-3',8-Cyclo-7,8-dihydroguanosine 5'-triphosphate => Precursor Z. (8S)-3',8-Cyclo-7,8-dihydroguanosine 5'-triphosphate + H2O <=> Precursor Z + Diphosphate (R11372, EC 4.6.1.17). Catalysed by cyclic pyranopterin monophosphate synthase: moaC (AZF37_01960).
* Adenylated molybdopterin => Molybdoenzyme molybdenum cofactor. Adenylated molybdopterin + Molybdate <=> Molybdoenzyme molybdenum cofactor + AMP + H2O (R09735, EC 2.10.1.1). Catalysed by molybdopterin molybdotransferase: AZF37_01945, AZF37_01950.
* NAD+ => NADP+. ATP + NAD+ <=> ADP + NADP+ (R00104, EC 2.7.1.23). Catalysed by NAD+ kinase: AZF37_04610.
* Tetrahydrofolate <=> THF-L-glutamate. ATP + Tetrahydrofolate + L-Glutamate <=> ADP + Orthophosphate + THF-L-glutamate (R00942, EC 6.3.2.17). Catalysed by dihydrofolate synthase / folylpolyglutamate synthase: AZF37_05880.
* Enzyme N6-(dihydrolipoyl)lysine <=> Enzyme N6-(lipoyl)lysine. Enzyme N6-(dihydrolipoyl)lysine + NAD+ <=> Enzyme N6-(lipoyl)lysine + NADH + H+ (R07618, EC 1.8.1.4). Catalysed by dihydrolipoyl dehydrogenase: AZF37_05375.
* Pyridoxal <=> Pyridoxal phosphate. ATP + Pyridoxal <=> ADP + Pyridoxal phosphate (R00174, EC 2.7.1.35). Catalysed by pyridoxine kinase: AZF37_08500.
* L-Methionine => S-Adenosyl-L-methionine. Orthophosphate + Diphosphate + S-Adenosyl-L-methionine <=> ATP + L-Methionine + H2O (R00177, EC 2.5.1.6). Catalysed by S-adenosylmethionine synthetase: AZF37_04315.
* Nicotinate => Nicotinate D-ribonucleotide. Nicotinate D-ribonucleotide + Diphosphate + ADP + Orthophosphate <=> Nicotinate + 5-Phospho-alpha-D-ribose 1-diphosphate + ATP + H2O + H+ (R01724, EC 6.3.4.21). Catalysed by nicotinate phosphoribosyltransferase: AZF37_04600.
* Pyridoxine <=> Pyridoxine phosphate. ATP + Pyridoxine <=> ADP + Pyridoxine phosphate (R01909, EC 2.7.1.35). Catalysed by pyridoxine kinase: AZF37_08500.
* L-Cysteine => [Enzyme]-S-sulfanylcysteine. [Enzyme]-cysteine + L-Cysteine <=> [Enzyme]-S-sulfanylcysteine + L-Alanine (R07460, EC 2.8.1.7). Catalysed by cysteine desulfurase: AZF37_04425.
* THF-polyglutamate <=> THF-polyglutamate. ATP + THF-polyglutamate(n) + L-Glutamate <=> ADP + Orthophosphate + THF-polyglutamate(n+1) (R04241, EC 6.3.2.17). Catalysed by dihydrofolate synthase / folylpolyglutamate synthase: AZF37_05880.

Modules complete in this genome
* Adenine ribonucleotide biosynthesis, IMP => ADP,ATP (M00049)
* Pyrimidine ribonucleotide biosynthesis, UMP => UDP/UTP,CDP/CTP (M00052)
* Lipoic acid biosynthesis, plants and bacteria, octanoyl-ACP => dihydrolipoyl-E2/H (M00881)
